One subsystem of AGORA2 Yersinia enterocolitica subsp palearctica YE 150, a genome-scale metabolic model of Yersinia enterocolitica subsp palearctica YE 150, version 2.01: 339 reactions (part 1 of 2).

1. 2-Demethylmenaquinone 8 diffusion extracellular to periplasm
   2-Demethylmenaquinone 8 [extracellular space] <=> 2-Demethylmenaquinone 8 [periplasm]

2. 2-Demethylmenaquinone 8 uptake via ABC transporter, periplasmatic
   2-Demethylmenaquinone 8 [periplasm] + ATP [cytosol] + H2O [cytosol] => 2-Demethylmenaquinone 8 [cytosol] + ADP [cytosol] + H+ [cytosol] + phosphate [cytosol]

3. L-dopa diffusion extracellular to periplasm
   L-dopa [extracellular space] <=> L-dopa [periplasm]

4. L-Dopa/Dopamine antiport, periplasmatic
   L-dopa [periplasm] + Dopamine [cytosol] <=> L-dopa [cytosol] + Dopamine [periplasm]

5. Dopamine diffusion extracellular to periplasm
   Dopamine [extracellular space] <=> Dopamine [periplasm]

6. 5-Fluorouracil diffusion extracellular to periplasm
   5-Fluorouracil [extracellular space] <=> 5-Fluorouracil [periplasm]

7. 5-Fluorouracil transport via Faciliated Diffusion, periplasmatic
   5-Fluorouracil [periplasm] <=> 5-Fluorouracil [cytosol]

8. acetaldehyde diffusion extracellular to periplasm
   Acetaldehyde [extracellular space] <=> Acetaldehyde [periplasm]

9. Acetaldehyde Reversible Transport, periplasmatic
   Acetaldehyde [periplasm] <=> Acetaldehyde [cytosol]

10. N-acetyl-D-glucosamine diffusion extracellular to periplasm
   N-acetyl-D-glucosamine [extracellular space] <=> N-acetyl-D-glucosamine [periplasm]

11. N-Acetyl-D-glucosamine transport via PEP:Pyr PTS, periplasmatic
   N-acetyl-D-glucosamine [periplasm] + Phosphoenolpyruvate [cytosol] => N-acetyl-D-glucosamine 6-phosphate(2-) [cytosol] + Pyruvate [cytosol]

12. N-acetylneuraminate diffusion extracellular to periplasm
   N-acetylneuraminate [extracellular space] <=> N-acetylneuraminate [periplasm]

13. N-acetylneuraminic acid uptake via ABC transporter, periplasmatic
   N-acetylneuraminate [periplasm] + ATP [cytosol] + H2O [cytosol] => N-acetylneuraminate [cytosol] + ADP [cytosol] + H+ [cytosol] + phosphate [cytosol]

14. acetate diffusion extracellular to periplasm
   Acetate [extracellular space] <=> Acetate [periplasm]

15. acetate transporter, periplasmatic
   Acetate [periplasm] <=> Acetate [cytosol]

16. Adenosylcobalamin diffusion extracellular to periplasm
   Adenosylcobalamin [extracellular space] <=> Adenosylcobalamin [periplasm]

17. Adenosylcobalamin transport via ABC system, periplasmatic
   Adenosylcobalamin [periplasm] + ATP [cytosol] + H2O [cytosol] => Adenosylcobalamin [cytosol] + ADP [cytosol] + H+ [cytosol] + phosphate [cytosol]

18. L-alanyl-L-aspartate diffusion extracellular to periplasm
   L-alanyl-L-aspartate [extracellular space] <=> L-alanyl-L-aspartate [periplasm]

19. L-alanyl-L-aspartate transport via ABC system, periplasmatic
   L-alanyl-L-aspartate [periplasm] + ATP [cytosol] + H2O [cytosol] => ADP [cytosol] + L-alanyl-L-aspartate [cytosol] + H+ [cytosol] + phosphate [cytosol]

20. L-alanyl-L-glutamine diffusion extracellular to periplasm
   L-alanyl-L-glutamine [extracellular space] <=> L-alanyl-L-glutamine [periplasm]

21. L-alanyl-L-glutamine transport via ABC system, periplasmatic
   L-alanyl-L-glutamine [periplasm] + ATP [cytosol] + H2O [cytosol] => ADP [cytosol] + L-alanyl-L-glutamine [cytosol] + H+ [cytosol] + phosphate [cytosol]

22. L-alanyl-L-glutamate diffusion extracellular to periplasm
   L-alanyl-L-glutamate [extracellular space] <=> L-alanyl-L-glutamate [periplasm]

23. L-alanyl-L-glutamate transport via ABC system, periplasmatic
   L-alanyl-L-glutamate [periplasm] + ATP [cytosol] + H2O [cytosol] => ADP [cytosol] + L-alanyl-L-glutamate [cytosol] + H+ [cytosol] + phosphate [cytosol]

24. L-alanylglycine diffusion extracellular to periplasm
   L-alanylglycine [extracellular space] <=> L-alanylglycine [periplasm]

25. L-alanylglycine transport via ABC system, periplasmatic
   L-alanylglycine [periplasm] + ATP [cytosol] + H2O [cytosol] => ADP [cytosol] + L-alanylglycine [cytosol] + H+ [cytosol] + phosphate [cytosol]

26. L-alanyl-L-histidine diffusion extracellular to periplasm
   L-alanyl-L-histidine [extracellular space] <=> L-alanyl-L-histidine [periplasm]

27. L-alanyl-L-histidine transport via ABC system, periplasmatic
   L-alanyl-L-histidine [periplasm] + ATP [cytosol] + H2O [cytosol] => ADP [cytosol] + L-alanyl-L-histidine [cytosol] + H+ [cytosol] + phosphate [cytosol]

28. L-alanyl-L-leucine diffusion extracellular to periplasm
   L-alanyl-L-leucine [extracellular space] <=> L-alanyl-L-leucine [periplasm]

29. L-alanyl-L-leucine transport via ABC system, periplasmatic
   L-alanyl-L-leucine [periplasm] + ATP [cytosol] + H2O [cytosol] => ADP [cytosol] + L-alanyl-L-leucine [cytosol] + H+ [cytosol] + phosphate [cytosol]

30. L-alanyl-L-threonine diffusion extracellular to periplasm
   L-alanyl-L-threonine [extracellular space] <=> L-alanyl-L-threonine [periplasm]

31. L-alanyl-L-threonine transport via ABC system, periplasmatic
   L-alanyl-L-threonine [periplasm] + ATP [cytosol] + H2O [cytosol] => ADP [cytosol] + L-alanyl-L-threonine [cytosol] + H+ [cytosol] + phosphate [cytosol]

32. D-alanine diffusion extracellular to periplasm
   D-alanine [extracellular space] <=> D-alanine [periplasm]

33. D-Alanine Transport via Proton Symport, periplasmatic
   D-alanine [periplasm] + H+ [periplasm] <=> D-alanine [cytosol] + H+ [cytosol]

34. L-alanine diffusion extracellular to periplasm
   L-alanine [extracellular space] <=> L-alanine [periplasm]

35. Transport of Alanine via Pat4, periplasmatic
   L-alanine [periplasm] <=> L-alanine [cytosol]

36. L-arabinose diffusion extracellular to periplasm
   L-arabinose [extracellular space] <=> L-arabinose [periplasm]

37. L-arabinose transport via ABC system, periplasmatic, EC 3.6.3.17
   L-arabinose [periplasm] + ATP [cytosol] + H2O [cytosol] => ADP [cytosol] + L-arabinose [cytosol] + H+ [cytosol] + phosphate [cytosol]

38. L-arabinose transport via proton symport, periplasmatic
   L-arabinose [periplasm] + H+ [periplasm] <=> L-arabinose [cytosol] + H+ [cytosol]

39. Arbutin diffusion extracellular to periplasm
   Arbutin [extracellular space] <=> Arbutin [periplasm]

40. arbutin transport via PEP:Pyr PTS, periplasmatic
   Arbutin [periplasm] + Phosphoenolpyruvate [cytosol] => Arbutin 6-phosphate [cytosol] + Pyruvate [cytosol]

41. L-arginine diffusion extracellular to periplasm
   L-arginine [extracellular space] <=> L-arginine [periplasm]

42. Y+Lat2 Utilized Transport, periplasmatic
   L-arginine [periplasm] + Ornithine [cytosol] <=> L-arginine [cytosol] + Ornithine [periplasm]

43. Ornithine diffusion extracellular to periplasm
   Ornithine [extracellular space] <=> Ornithine [periplasm]

44. putrescine/ornithine antiporter, periplasmatic
   Ornithine [cytosol] + Putrescine [periplasm] <=> Ornithine [periplasm] + Putrescine [cytosol]

45. L-aspartate diffusion extracellular to periplasm
   L-aspartate [extracellular space] <=> L-aspartate [periplasm]

46. L-aspartate transport via ABC system, periplasmatic, EC 3.6.3.21
   L-aspartate [periplasm] + ATP [cytosol] + H2O [cytosol] => ADP [cytosol] + L-aspartate [cytosol] + H+ [cytosol] + phosphate [cytosol]

47. Aspartate transport via proton symport (2 H) irreversible, periplasmatic
   L-aspartate [periplasm] + 2 H+ [periplasm] => L-aspartate [cytosol] + 2 H+ [cytosol]

48. L-asparate transport via proton symport (3 H), periplasmatic
   L-aspartate [periplasm] + 3 H+ [periplasm] => L-aspartate [cytosol] + 3 H+ [cytosol]

49. Benzamide transport via proton symport, periplasm
   Benzamide [periplasm] + H+ [periplasm] <=> Benzamide [cytosol] + H+ [cytosol]

50. beta-glucuronidase reaction product export Benzoate, periplasmatic
   benzoate [cytosol] => benzoate [periplasm]

51. benzoate diffusion extracellular to periplasm
   benzoate [extracellular space] <=> benzoate [periplasm]

52. chenodeoxycholate diffusion extracellular to periplasm
   chenodeoxycholate [extracellular space] <=> chenodeoxycholate [periplasm]

53. calcium(2+) diffusion extracellular to periplasm, EC 3.6.3.8
   calcium(2+) [extracellular space] <=> calcium(2+) [periplasm]

54. Calcium transport via proton antiport, irreversible, periplasmatic
   calcium(2+) [periplasm] + H+ [cytosol] => calcium(2+) [cytosol] + H+ [periplasm]

55. Cob(I)alamin diffusion extracellular to periplasm
   Cob(I)alamin [extracellular space] <=> Cob(I)alamin [periplasm]

56. Cob(1)alamin transport via ABC system, periplasmatic, EC 3.6.3.33
   ATP [cytosol] + Cob(I)alamin [periplasm] + H2O [cytosol] => ADP [cytosol] + Cob(I)alamin [cytosol] + H+ [cytosol] + phosphate [cytosol]

57. Cob(II)alamin diffusion extracellular to periplasm
   Cob(II)alamin [extracellular space] <=> Cob(II)alamin [periplasm]

58. Cob(II)alamin transport via ABC system, periplasmatic
   ATP [cytosol] + Cob(II)alamin [periplasm] + H2O [cytosol] => ADP [cytosol] + Cob(II)alamin [cytosol] + H+ [cytosol] + phosphate [cytosol]

59. cadmium transport out via ABC system, periplasmatic
   ATP [cytosol] + Cadmium [cytosol] + H2O [cytosol] => ADP [cytosol] + Cadmium [periplasm] + H+ [cytosol] + phosphate [cytosol]

60. cadmium transport out via antiport, reversible, periplasmatic
   Cadmium [cytosol] + H+ [periplasm] + potassium [periplasm] <=> Cadmium [periplasm] + H+ [cytosol] + potassium [cytosol]

61. Cadmium diffusion extracellular to periplasm
   Cadmium [extracellular space] <=> Cadmium [periplasm]

62. potassium transport via uniport reversible (facilitated diffusion), periplasmatic
   potassium [periplasm] <=> potassium [cytosol]

63. potassium proton antiporter irreversible, periplasmatic
   H+ [periplasm] + potassium [cytosol] => H+ [cytosol] + potassium [periplasm]

64. potassium diffusion extracellular to periplasm
   potassium [extracellular space] <=> potassium [periplasm]

65. ZN2t4, periplasmatic
   H+ [periplasm] + potassium [periplasm] + Zinc [cytosol] <=> H+ [cytosol] + potassium [cytosol] + Zinc [periplasm]

66. Zinc diffusion extracellular to periplasm
   Zinc [extracellular space] <=> Zinc [periplasm]

67. zinc transport via ABC system, periplasmatic, EC 3.6.3.5
   ATP [cytosol] + H2O [cytosol] + Zinc [periplasm] => ADP [cytosol] + H+ [cytosol] + phosphate [cytosol] + Zinc [cytosol]

68. cellobiose diffusion extracellular to periplasm
   cellobiose [extracellular space] <=> cellobiose [periplasm]

69. cellobiose transport via PEPPyr PTS, periplasmatic
   cellobiose [periplasm] + Phosphoenolpyruvate [cytosol] => 6-Phospho-beta-D-glucosyl-(1,4)-D-glucose [cytosol] + Pyruvate [cytosol]

70. L-cysteinylglycine diffusion extracellular to periplasm
   L-cysteinylglycine [extracellular space] <=> L-cysteinylglycine [periplasm]

71. L-cysteinylglycine transport via ABC system, periplasmatic
   ATP [cytosol] + L-cysteinylglycine [periplasm] + H2O [cytosol] => ADP [cytosol] + L-cysteinylglycine [cytosol] + H+ [cytosol] + phosphate [cytosol]

72. Cholate diffusion extracellular to periplasm
   Cholate [extracellular space] <=> Cholate [periplasm]

73. Citrate diffusion extracellular to periplasm
   Citrate [extracellular space] <=> Citrate [periplasm]

74. Citrate transport via succinate antiport, periplasmatic
   Citrate [periplasm] + Succinate [cytosol] <=> Citrate [cytosol] + Succinate [periplasm]

75. succinate transport via proton symport (2 H), periplasmatic
   2 H+ [periplasm] + Succinate [periplasm] => 2 H+ [cytosol] + Succinate [cytosol]

76. Succinate transport via diffusion, periplasmatic
   Succinate [cytosol] <=> Succinate [periplasm]

77. Succintate transport via proton symport (3 H), periplasmatic
   3 H+ [periplasm] + Succinate [periplasm] => 3 H+ [cytosol] + Succinate [cytosol]

78. Succinate diffusion extracellular to periplasm
   Succinate [extracellular space] <=> Succinate [periplasm]

79. iron (III) dicitrate transport via ABC system, periplasmatic
   ATP [cytosol] + 2 Citrate [periplasm] + Fe3+ [periplasm] + H2O [cytosol] => ADP [cytosol] + 2 Citrate [cytosol] + Fe3+ [cytosol] + H+ [cytosol] + phosphate [cytosol]

80. Chloride diffusion extracellular to periplasm
   Chloride [extracellular space] <=> Chloride [periplasm]

81. Major Facilitator(MFS) TCDB:2.A.1.14.6, periplasmatic
   Chloride [periplasm] <=> Chloride [cytosol]

82. carbon dioxide diffusion extracellular to periplasm
   CO2 [extracellular space] <=> CO2 [periplasm]

83. CO2 Transporter via Diffusion, periplasmatic
   CO2 [periplasm] <=> CO2 [cytosol]

84. Co2+ diffusion extracellular to periplasm
   Co2+ [extracellular space] <=> Co2+ [periplasm]

85. cobalt transport in/out via permease (no H+), periplasmatic
   Co2+ [cytosol] <=> Co2+ [periplasm]

86. cytosine diffusion extracellular to periplasm
   cytosine [extracellular space] <=> cytosine [periplasm]

87. cytosine transport in via proton symport, periplasmatic
   cytosine [periplasm] + H+ [periplasm] => cytosine [cytosol] + H+ [cytosol]

88. Cu2+ diffusion extracellular to periplasm
   Cu2+ [extracellular space] <=> Cu2+ [periplasm]

89. Copper transport via ABC system, periplasmatic
   ATP [cytosol] + Cu2+ [periplasm] + H2O [cytosol] => ADP [cytosol] + Cu2+ [cytosol] + H+ [cytosol] + phosphate [cytosol]

90. Copper export via ATPase, periplasmatic
   ATP [cytosol] + Cu2+ [cytosol] + H2O [cytosol] => ADP [cytosol] + Cu2+ [periplasm] + H+ [cytosol] + phosphate [cytosol]

91. deoxycholic acid diffusion extracellular to periplasm
   deoxycholic acid [extracellular space] <=> deoxycholic acid [periplasm]

92. Gemcitabine diffusion extracellular to periplasm
   Gemcitabine [extracellular space] <=> Gemcitabine [periplasm]

93. Cytidine Deaminase (Gemcitabine), periplasmatic
   Gemcitabine + H2O + H+ => 2,2-Difluorodeoxyuridine + Ammonium  (periplasm)

94. 2,2-Difluorodeoxyuridine diffusion extracellular to periplasm
   2,2-Difluorodeoxyuridine [extracellular space] <=> 2,2-Difluorodeoxyuridine [periplasm]

95. glycochenodeoxycholate diffusion extracellular to periplasm
   glycochenodeoxycholate [extracellular space] <=> glycochenodeoxycholate [periplasm]

96. Dimethyl sulfoxide diffusion extracellular to periplasm
   Dimethyl sulfoxide [extracellular space] <=> Dimethyl sulfoxide [periplasm]

97. Dimethyl sulfide diffusion extracellular to periplasm
   Dimethyl sulfide [extracellular space] <=> Dimethyl sulfide [periplasm]

98. 2-deoxy-D-ribose diffusion extracellular to periplasm
   2-deoxy-D-ribose [extracellular space] <=> 2-deoxy-D-ribose [periplasm]

99. Deoxyribose transport via ABC system, periplasmatic
   ATP [cytosol] + 2-deoxy-D-ribose [periplasm] + H2O [cytosol] => ADP [cytosol] + 2-deoxy-D-ribose [cytosol] + H+ [cytosol] + phosphate [cytosol]

100. ethanol diffusion extracellular to periplasm
   Ethanol [extracellular space] <=> Ethanol [periplasm]

101. ethanol reversible transport via proton symport, periplasmatic
   Ethanol [periplasm] + H+ [periplasm] <=> Ethanol [cytosol] + H+ [cytosol]

102. 5-Fluorocytosine diffusion extracellular to periplasm
   5-Fluorocytosine [extracellular space] <=> 5-Fluorocytosine [periplasm]

103. 5-fluorocytosine transport via Faciliated Diffusion, periplasmatic
   5-Fluorocytosine [periplasm] <=> 5-Fluorocytosine [cytosol]

104. Fe2+ diffusion extracellular to periplasm
   Fe2+ [extracellular space] <=> Fe2+ [periplasm]

105. iron (II) transport via ABC system, periplasmatic
   ATP [cytosol] + Fe2+ [periplasm] + H2O [cytosol] => ADP [cytosol] + Fe2+ [cytosol] + H+ [cytosol] + phosphate [cytosol]

106. Fe3+ diffusion extracellular to periplasm
   Fe3+ [extracellular space] <=> Fe3+ [periplasm]

107. iron (III) transport via ABC system, periplasmatic, EC 3.6.3.30
   ATP [cytosol] + Fe3+ [periplasm] + H2O [cytosol] => ADP [cytosol] + Fe3+ [cytosol] + H+ [cytosol] + phosphate [cytosol]

108. iron III transport, periplasmatic
   Fe3+ [periplasm] => Fe3+ [cytosol]

109. Ferrichrome diffusion extracellular to periplasm
   Ferrichrome [extracellular space] <=> Ferrichrome [periplasm]

110. Ferrichrome transport via ABC module, periplasmatic, EC 3.6.3.34
   ATP [cytosol] + Ferrichrome [periplasm] + H2O [cytosol] => ADP [cytosol] + Ferrichrome [cytosol] + H+ [cytosol] + phosphate [cytosol]

111. Formate diffusion extracellular to periplasm
   Formate [extracellular space] <=> Formate [periplasm]

112. formate transport in via proton symport, periplasmatic
   Formate [periplasm] + H+ [periplasm] <=> Formate [cytosol] + H+ [cytosol]

113. D-Fructose diffusion extracellular to periplasm
   D-Fructose [extracellular space] <=> D-Fructose [periplasm]

114. D-fructose transport via PEP:Pyr PTS, periplasmatic
   D-Fructose [periplasm] + Phosphoenolpyruvate [cytosol] => D-Fructose 1-phosphate [cytosol] + Pyruvate [cytosol]

115. Transport of D-Fructose via Uniport, periplasmatic
   D-Fructose [periplasm] <=> D-Fructose [cytosol]

116. Fumarate diffusion extracellular to periplasm
   Fumarate [extracellular space] <=> Fumarate [periplasm]

117. Fumarate transport via proton symport (2 H), periplasmatic
   Fumarate [periplasm] + 2 H+ [periplasm] => Fumarate [cytosol] + 2 H+ [cytosol]

118. Fumarate transport via diffusion, periplasmatic
   Fumarate [cytosol] <=> Fumarate [periplasm]

119. galactitol diffusion extracellular to periplasm
   galactitol [extracellular space] <=> galactitol [periplasm]

120. Galactitol transport via PEP:Pyr PTS, periplasmatic
   galactitol [periplasm] + Phosphoenolpyruvate [cytosol] => Galactitol 1-phosphate [cytosol] + Pyruvate [cytosol]

121. galacturonate transport in via proton symport, periplasmatic
   D-Galacturonate [cytosol] + H+ [cytosol] <=> D-Galacturonate [periplasm] + H+ [periplasm]

122. D-Galacturonate diffusion extracellular to periplasm
   D-Galacturonate [extracellular space] <=> D-Galacturonate [periplasm]

123. D-Galactose diffusion extracellular to periplasm
   D-Galactose [extracellular space] <=> D-Galactose [periplasm]

124. D-galactose transport via ABC system, periplasmatic, EC 3.6.3.17
   ATP [cytosol] + D-Galactose [periplasm] + H2O [cytosol] => ADP [cytosol] + D-Galactose [cytosol] + H+ [cytosol] + phosphate [cytosol]

125. D-Galactose Transport via Proton Symport, periplasmatic
   D-Galactose [periplasm] + 2 H+ [periplasm] <=> D-Galactose [cytosol] + 2 H+ [cytosol]

126. D-Glucosamine diffusion extracellular to periplasm
   D-Glucosamine [extracellular space] <=> D-Glucosamine [periplasm]

127. D-glucosamine transport via PEP:Pyr PTS, periplasmatic
   D-Glucosamine [periplasm] + Phosphoenolpyruvate [cytosol] => D-Glucosamine 6-phosphate [cytosol] + Pyruvate [cytosol]

128. glycolaldehyde diffusion extracellular to periplasm
   glycolaldehyde [extracellular space] <=> glycolaldehyde [periplasm]

129. Glycoaldehydye reversible transport, periplasmatic
   glycolaldehyde [periplasm] <=> glycolaldehyde [cytosol]

130. Glycocholate diffusion extracellular to periplasm
   glycocholate [extracellular space] <=> glycocholate [periplasm]

131. D-gluconate diffusion extracellular to periplasm
   D-gluconate [extracellular space] <=> D-gluconate [periplasm]

132. D-gluconate transport via proton symport, reversible, periplasmatic
   D-gluconate [periplasm] + H+ [periplasm] <=> D-gluconate [cytosol] + H+ [cytosol]

133. D-glucuronate diffusion extracellular to periplasm
   D-glucuronate [extracellular space] <=> D-glucuronate [periplasm]

134. glucuronate transport in via proton symport, periplasmatic
   D-glucuronate [periplasm] + H+ [periplasm] <=> D-glucuronate [cytosol] + H+ [cytosol]

135. D-glucose diffusion extracellular to periplasm
   D-glucose [extracellular space] <=> D-glucose [periplasm]

136. D-glucose transport via ABC system, periplasmatic, EC 3.6.3.17
   ATP [cytosol] + D-glucose [periplasm] + H2O [cytosol] => ADP [cytosol] + D-glucose [cytosol] + H+ [cytosol] + phosphate [cytosol]

137. D-glucose transport via PEP:Pyr PTS, periplasmatic
   D-glucose [periplasm] + Phosphoenolpyruvate [cytosol] => D-Glucose 6-phosphate [cytosol] + Pyruvate [cytosol]

138. L-glutamine diffusion extracellular to periplasm
   L-glutamine [extracellular space] <=> L-glutamine [periplasm]

139. L-glutamine transport via ABC system, periplasmatic, EC 3.6.3.21
   ATP [cytosol] + L-glutamine [periplasm] + H2O [cytosol] => ADP [cytosol] + L-glutamine [cytosol] + H+ [cytosol] + phosphate [cytosol]

140. L-glutamate diffusion extracellular to periplasm
   L-glutamate [extracellular space] <=> L-glutamate [periplasm]

141. L-glutamate transport via ABC system, periplasmatic, EC 3.6.3.21
   ATP [cytosol] + L-glutamate [periplasm] + H2O [cytosol] => ADP [cytosol] + L-glutamate [cytosol] + H+ [cytosol] + phosphate [cytosol]

142. L-glutamate transport via proton symport, reversible, periplasmatic
   L-glutamate [periplasm] + H+ [periplasm] <=> L-glutamate [cytosol] + H+ [cytosol]

143. Major Facilitator (Mfs) Tcdb:2.A.18.6.3, periplasmatic
   L-glutamate [periplasm] + Sodium [periplasm] => L-glutamate [cytosol] + Sodium [cytosol]

144. Glycyl-L-asparagine diffusion extracellular to periplasm
   Glycyl-L-asparagine [extracellular space] <=> Glycyl-L-asparagine [periplasm]

145. Glycyl-L-asparagine transport via ABC system, periplasmatic
   ATP [cytosol] + Glycyl-L-asparagine [periplasm] + H2O [cytosol] => ADP [cytosol] + Glycyl-L-asparagine [cytosol] + H+ [cytosol] + phosphate [cytosol]

146. Glycyl-L-aspartate diffusion extracellular to periplasm
   Glycyl-L-aspartate [extracellular space] <=> Glycyl-L-aspartate [periplasm]

147. Glycyl-L-aspartate transport via ABC system, periplasmatic
   ATP [cytosol] + Glycyl-L-aspartate [periplasm] + H2O [cytosol] => ADP [cytosol] + Glycyl-L-aspartate [cytosol] + H+ [cytosol] + phosphate [cytosol]

148. glycine betaine diffusion extracellular to periplasm
   glycine betaine [extracellular space] <=> glycine betaine [periplasm]

149. Glycine betaine transport via ABC system, periplasmatic
   ATP [cytosol] + glycine betaine [periplasm] + H2O [cytosol] => ADP [cytosol] + glycine betaine [cytosol] + H+ [cytosol] + phosphate [cytosol]

150. Glycerol 3-phosphate diffusion extracellular to periplasm
   Glycerol 3-phosphate [extracellular space] <=> Glycerol 3-phosphate [periplasm]

151. sn-Glycerol 3-phosphate transport via ABC system, periplasmatic, EC 3.6.3.20
   ATP [cytosol] + Glycerol 3-phosphate [periplasm] + H2O [cytosol] => ADP [cytosol] + Glycerol 3-phosphate [cytosol] + H+ [cytosol] + phosphate [cytosol]

152. glycerol-3-phosphate transport in via proton symport irreversible, periplasmatic
   Glycerol 3-phosphate [periplasm] + H+ [periplasm] => Glycerol 3-phosphate [cytosol] + H+ [cytosol]

153. Gly-Cys diffusion extracellular to periplasm
   Gly-Cys [extracellular space] <=> Gly-Cys [periplasm]

154. Gly-Cys ABC transporter, periplasmatic
   ATP [cytosol] + Gly-Cys [periplasm] + H2O [cytosol] => ADP [cytosol] + Gly-Cys [cytosol] + H+ [cytosol] + phosphate [cytosol]

155. Glycerol diffusion extracellular to periplasm
   Glycerol [extracellular space] <=> Glycerol [periplasm]

156. Glycerol Transport via Channel, periplasmatic
   Glycerol [cytosol] <=> Glycerol [periplasm]

157. Glycyl-L-glutamine diffusion extracellular to periplasm
   Glycyl-L-glutamine [extracellular space] <=> Glycyl-L-glutamine [periplasm]

158. Glycyl-L-glutamine transport via ABC system, periplasmatic
   ATP [cytosol] + Glycyl-L-glutamine [periplasm] + H2O [cytosol] => ADP [cytosol] + Glycyl-L-glutamine [cytosol] + H+ [cytosol] + phosphate [cytosol]

159. Glycyl-L-glutamate diffusion extracellular to periplasm
   Glycyl-L-glutamate [extracellular space] <=> Glycyl-L-glutamate [periplasm]

160. Glycyl-L-glutamate transport via ABC system, periplasmatic
   ATP [cytosol] + Glycyl-L-glutamate [periplasm] + H2O [cytosol] => ADP [cytosol] + Glycyl-L-glutamate [cytosol] + H+ [cytosol] + phosphate [cytosol]

161. Glycylleucine diffusion extracellular to periplasm
   Glycylleucine [extracellular space] <=> Glycylleucine [periplasm]

162. Transport of Glycylleucine by the Apical Pept1 Amino Acid Transporters, periplasmatic
   Glycylleucine [periplasm] + H+ [periplasm] => Glycylleucine [cytosol] + H+ [cytosol]

163. Glycyl-L-methionine diffusion extracellular to periplasm
   Glycyl-L-methionine [extracellular space] <=> Glycyl-L-methionine [periplasm]

164. Glycyl-L-methionine transport via ABC system, periplasmatic
   ATP [cytosol] + Glycyl-L-methionine [periplasm] + H2O [cytosol] => ADP [cytosol] + Glycyl-L-methionine [cytosol] + H+ [cytosol] + phosphate [cytosol]

165. Glycylphenylalanine diffusion extracellular to periplasm
   Glycylphenylalanine [extracellular space] <=> Glycylphenylalanine [periplasm]

166. Glycyl-L-phenylalanine transport via ABC system, periplasmatic
   ATP [cytosol] + Glycylphenylalanine [periplasm] + H2O [cytosol] => ADP [cytosol] + Glycylphenylalanine [cytosol] + H+ [cytosol] + phosphate [cytosol]

167. Glycylproline diffusion extracellular to periplasm
   Glycylproline [extracellular space] <=> Glycylproline [periplasm]

Subsystem: Transport, periplasmatic